EMBL GEMs Butyrivibrio proteoclasticus B316: Exchange and demand reactions
Organism: Butyrivibrio proteoclasticus B316
150 reactions.

Boundary reactions, extracellular space, both ways: D-Glucose; H2O; 2',3'-Cyclic AMP; 2',3'-Cyclic CMP; 2',3'-Cyclic GMP; 2',3'-Cyclic UMP; H+; 2-Phosphoglycolate; L-Leucine; 3'-AMP; 4-Aminobenzoate; L-Alanine; Chloride; Dextrin; Starch; L-Arabinose; 4-Aminobutanoate; Acetaldehyde; Acetate; Phosphate; Riboflavin; Adenosine; Ammonium; L-Malate; D-Alanyl-D-alanine; L-Cysteine; D-Alanine; L-Glutamine; Glycine; L-Threonine; L-Arginine; Cys-Gly; Maltose; Maltotriose; Starch n=1200 repeat units (300 repeat units amylose, 900 repeat units amylopectin, corresponds to potatoe starch); Amylose (n=300 repeat units, alpha-1,4-glc); D Arabinose; Fe3+; L-Lysine; Potassium; L-Proline; Beta-Alanine; Methanol; Butyrate (n-C4:0); Benzoate; Calcium; 1,5-Diaminopentane; Citrate; L-Citrulline; Magnesium; Mn2+; Co2+; Zinc; Succinate; Formate; Oxalate; CO2; Cu2+; O2; L-Glutamate; Decanoate (n-C10:0); Deoxyribose; D-Serine; Phosphoethanolamine KDO(2)-lipid (A); D-Galacturonate; Ethanol; H2; Fe2+; Folate; D-Fructose; D-Fructuronate; D-Galactose; Galactitol; Reduced glutathione; D-Gluconate; D-Glucuronate; Beta-1,3/1,4-glucan (Barley, n=6, Glc beta1->3,4 Glc); Beta-1,3/1,4-glucan (Barley, n=4, Glc beta1->3,4 Glc); Glycerol 3-phosphate; D-Glyceraldehyde; Glycolate; Glycogen (n=1500 repeat units) (glc alpha 1,4/6 glc); Glycerol; Oxidized glutathione; Hydrogen peroxide; Guanine; Hydrogen sulfide; 4-Hydroxyphenylacetate; Hexanoate (n-C6:0); Indole 3 acetaldehyde; L-Idonate; L-Isoleucine; Alpha L Arabinan; Lactose; L-alanine-L-glutamate; L-Lactate; Laminaribiose; Laminarin (n=30 repeat units, beta -1,3 glc); Maltoheptaose; D-Mannose 1-phosphate; Mannotetraose; Two linked disacharide pentapeptide murein units (uncrosslinked, middle of chain); Two disacharide linked murein units, pentapeptide crosslinked tetrapeptide (A2pm->D-ala) (middle of chain); Two disacharide linked murein units, pentapeptide corsslinked tripeptide (A2pm->A2pm) (middle of chain); Three linked disacharide pentapeptide murein units (uncrosslinked, middle of chain); Three disacharide linked murein units (pentapeptide crosslinked tetrapeptide (A2pm->D-ala) tetrapeptide corsslinked tetrapeptide (A2pm->D-ala)) (middle of chain); Two disacharide linked murein units, tetrapeptide corsslinked tetrapeptide (A2pm->D-ala) (middle of chain); Three disacharide linked murein units (tetrapeptide crosslinked tetrapeptide (A2pm->D-ala) & tetrapeptide corsslinked tetrapeptide (A2pm->D-ala)) (middle of chain); Two linked disacharide pentapeptide and tetrapeptide murein units (uncrosslinked, middle of chain); Two linked disacharide tetrapeptide murein units (uncrosslinked, middle of chain); Two linked disacharide tetrapeptide and tripeptide murein units (uncrosslinked, middle of chain); Two linked disacharide pentapeptide and tripeptide murein units (uncrosslinked, middle of chain); Melibiose; L-Methionine; L Methionine S oxide; Undecaprenyl-diphospho-N-acetylmuramoyl-(N-acetylglucosamine)-L-ala-D-glu-meso-2,6-diaminopimeloyl-D-ala-D-ala; Undecaprenyl diphosphate; NMN; Nitrite; Nitrate; Undecaprenyl diphosphate galactose-rhamnose-mannose-abequose-acetyl; Octanoate (n-C8:0); Phenylacetic acid; Propionate (n-C3:0); Pullulan (n=1200 repeat units, alpha-1,4 and alph-1,6 bounds); Pyruvate; Sulfate; L-Valine; Raffinose; Ribitol; Spermidine; D-Ribose; L-Rhamnose; D-Sorbitol; L Sorbose; Sulfur; Toluene; Trehalose; Uracil; Xylan (12 backbone units, 3 glcur side chain); Xylan (4 backbone units, 1 glcur side chain); Xylan (8 backbone units, 2 glcur side chain); Xylotriose; D-Xylose; Xylobiose; L-Xylulose.

Boundary reactions, cytosol, leaves the system: 4-Hydroxy-benzyl alcohol; 5'-deoxyribose; 4-hydroxy-5-methyl-3(2H)-furanone; Lipoate (protein bound).